Fatty acid synthesis in Ruminococcus bicirculans ERR1022485
Subsystem of AGORA2 Ruminococcus bicirculans ERR1022485, a genome-scale metabolic model of Ruminococcus bicirculans ERR1022485, version 2.01. It holds 88 reactions and 8 genes.

reaction | equation | compartment | EC | gene rule | PMID
3OAS100: 3-oxoacyl-[acyl-carrier-protein] synthase (n-C10:0) | H+ + Malonyl-[acyl-carrier protein] + Octanoyl-ACP (n-C8:0ACP) → 3-Oxodecanoyl-[acyl-carrier protein] + acyl carrier protein + CO2 | cytosol | 2.3.1.41 | ERR1022485.contigs.RAST.CDS.2085 and ERR1022485.contigs.RAST.CDS.2082 | -
3OAR100: 3-oxoacyl-[acyl-carrier-protein] reductase (n-C10:0) | 3-Oxodecanoyl-[acyl-carrier protein] + H+ + NADPH ⇌ (R)-3-Hydroxydecanoyl-[acyl-carrier protein] + NADP+ | cytosol | 1.1.1.100 | ERR1022485.contigs.RAST.CDS.2346 or ERR1022485.contigs.RAST.CDS.2084 or ERR1022485.contigs.RAST.CDS.1295 or ERR1022485.contigs.RAST.CDS.2279 | -
3OAS10M11: 10-methyl-undecanoyl-ACPmalonyl-[acyl-carrier-protein] C-acyltransferase (decarboxylating) | 10-methyl-undecanoyl-ACP + H+ + Malonyl-[acyl-carrier protein] → 12-methyl-3-oxo-tridecanoyl-ACP + acyl carrier protein + CO2 | cytosol | 2.3.1.41 | ERR1022485.contigs.RAST.CDS.2082 and ERR1022485.contigs.RAST.CDS.2085 | -
3OAR12M13: 12-methyl-3-oxo-tridecanoyl-ACPNADP+ oxidoreductase | 12-methyl-3-oxo-tridecanoyl-ACP + H+ + NADPH ⇌ 12-methyl-3-hydroxy-tridecanoyl-ACP + NADP+ | cytosol | 1.1.1.100 | ERR1022485.contigs.RAST.CDS.2346 or ERR1022485.contigs.RAST.CDS.1295 or ERR1022485.contigs.RAST.CDS.2084 or ERR1022485.contigs.RAST.CDS.2279 | -
3OAS120: 3-oxoacyl-[acyl-carrier-protein] synthase (n-C12:0) | Decanoyl-ACP (n-C10:0ACP) + H+ + Malonyl-[acyl-carrier protein] → 3-Oxododecanoyl-[acyl-carrier protein] + acyl carrier protein + CO2 | cytosol | 2.3.1.41 | ERR1022485.contigs.RAST.CDS.2082 and ERR1022485.contigs.RAST.CDS.2085 | -
3OAR120: 3-oxoacyl-[acyl-carrier-protein] reductase (n-C12:0) | 3-Oxododecanoyl-[acyl-carrier protein] + H+ + NADPH ⇌ (R)-3-Hydroxydodecanoyl-[acyl-carrier protein] + NADP+ | cytosol | 1.1.1.100 | ERR1022485.contigs.RAST.CDS.2279 or ERR1022485.contigs.RAST.CDS.2346 or ERR1022485.contigs.RAST.CDS.1295 or ERR1022485.contigs.RAST.CDS.2084 | -
3OAS12M13: 12-methyl-tridecanoyl-ACPmalonyl-[acyl-carrier-protein] C-acyltransferase (decarboxylating) | 12-methyl-tridecanoyl-ACP + H+ + Malonyl-[acyl-carrier protein] → 14-methyl-3-oxo-pentadecanoyl-ACP + acyl carrier protein + CO2 | cytosol | 2.3.1.41 | ERR1022485.contigs.RAST.CDS.2085 and ERR1022485.contigs.RAST.CDS.2082 | -
3OAR14M15: 14-methyl-3-oxo-pentadecanoyl-ACPNADP+ oxidoreductase | 14-methyl-3-oxo-pentadecanoyl-ACP + H+ + NADPH ⇌ 14-methyl-3-hydroxy-pentadecanoyl-ACP + NADP+ | cytosol | 1.1.1.100 | ERR1022485.contigs.RAST.CDS.1295 or ERR1022485.contigs.RAST.CDS.2084 or ERR1022485.contigs.RAST.CDS.2346 or ERR1022485.contigs.RAST.CDS.2279 | -
3OAS140: 3-oxoacyl-[acyl-carrier-protein] synthase (n-C14:0) | Dodecanoyl-ACP (n-C12:0ACP) + H+ + Malonyl-[acyl-carrier protein] → 3-Oxotetradecanoyl-[acyl-carrier protein] + acyl carrier protein + CO2 | cytosol | 2.3.1.41 | ERR1022485.contigs.RAST.CDS.2085 and ERR1022485.contigs.RAST.CDS.2082 | -
3OAR140: 3-oxoacyl-[acyl-carrier-protein] reductase (n-C14:0) | 3-Oxotetradecanoyl-[acyl-carrier protein] + H+ + NADPH ⇌ (R)-3-Hydroxytetradecanoyl-[acyl-carrier protein] + NADP+ | cytosol | 1.1.1.100 | ERR1022485.contigs.RAST.CDS.2346 or ERR1022485.contigs.RAST.CDS.1295 or ERR1022485.contigs.RAST.CDS.2084 or ERR1022485.contigs.RAST.CDS.2279 | -
3OAS160: 3-oxoacyl-[acyl-carrier-protein] synthase (n-C16:0) | H+ + Malonyl-[acyl-carrier protein] + Myristoyl-ACP (n-C14:0ACP) → 3-Oxohexadecanoyl-[acyl-carrier protein] + acyl carrier protein + CO2 | cytosol | 2.3.1.41 | ERR1022485.contigs.RAST.CDS.2085 and ERR1022485.contigs.RAST.CDS.2082 | -
3OAR160: 3-oxoacyl-[acyl-carrier-protein] reductase (n-C16:0) | 3-Oxohexadecanoyl-[acyl-carrier protein] + H+ + NADPH ⇌ R-3-hydroxypalmitoyl-[acyl-carrier protein] + NADP+ | cytosol | 1.1.1.100 | ERR1022485.contigs.RAST.CDS.2084 or ERR1022485.contigs.RAST.CDS.1295 or ERR1022485.contigs.RAST.CDS.2346 or ERR1022485.contigs.RAST.CDS.2279 | -
3OAS180: 3-oxoacyl-[acyl-carrier-protein] synthase (n-C18:0) | H+ + Malonyl-[acyl-carrier protein] + Palmitoyl-ACP (n-C16:0ACP) → 3-Oxooctadecanoyl-[acyl-carrier protein] + acyl carrier protein + CO2 | cytosol | 2.3.1.41 | ERR1022485.contigs.RAST.CDS.2085 and ERR1022485.contigs.RAST.CDS.2082 | -
3OAR180: 3-oxoacyl-[acyl-carrier-protein] reductase (n-C18:0) | 3-Oxooctadecanoyl-[acyl-carrier protein] + H+ + NADPH ⇌ (R)-3-Hydroxyoctadecanoyl-[acyl-carrier protein] + NADP+ | cytosol | 1.1.1.100 | ERR1022485.contigs.RAST.CDS.2346 or ERR1022485.contigs.RAST.CDS.1295 or ERR1022485.contigs.RAST.CDS.2084 or ERR1022485.contigs.RAST.CDS.2279 | -
3OAS2M3: 2-methylpropionyl-ACPmalonyl-[acyl-carrier-protein] C-acyltransferase (decarboxylating) | 2-methylpropionyl-ACP,isobutyryl-ACP + H+ + Malonyl-[acyl-carrier protein] → 4-methyl-3-oxo-pentanoyl-ACP + acyl carrier protein + CO2 | cytosol | 2.3.1.41 | ERR1022485.contigs.RAST.CDS.2085 and ERR1022485.contigs.RAST.CDS.2082 | -
3OAR4M5: 4-methyl-3-oxo-pentanoyl-ACPNADP+ oxidoreductase | 4-methyl-3-oxo-pentanoyl-ACP + H+ + NADPH ⇌ 4-methyl-3-hydroxy-pentanoyl-ACP + NADP+ | cytosol | 1.1.1.100 | ERR1022485.contigs.RAST.CDS.2279 or ERR1022485.contigs.RAST.CDS.2346 or ERR1022485.contigs.RAST.CDS.1295 or ERR1022485.contigs.RAST.CDS.2084 | -
3OAS3M4: 3-methylbutanoyl-ACPmalonyl-[acyl-carrier-protein] C-acyltransferase (decarboxylating) | 3-methylbutanoyl-ACP,isovaleryl-ACP + H+ + Malonyl-[acyl-carrier protein] → 5-methyl-3-oxo-hexanoyl-ACP + acyl carrier protein + CO2 | cytosol | 2.3.1.41 | ERR1022485.contigs.RAST.CDS.2085 and ERR1022485.contigs.RAST.CDS.2082 | -
3OAR5M6: 5-methyl-3-oxo-hexanoyl-ACPNADP+ oxidoreductase | 5-methyl-3-oxo-hexanoyl-ACP + H+ + NADPH ⇌ 5-methyl-3-hydroxy-hexanoyl-ACP + NADP+ | cytosol | 1.1.1.100 | ERR1022485.contigs.RAST.CDS.1295 or ERR1022485.contigs.RAST.CDS.2084 or ERR1022485.contigs.RAST.CDS.2346 or ERR1022485.contigs.RAST.CDS.2279 | -
3HAD5M6: 5-methyl-3-hydroxy-hexanoyl-ACP hydro-lyase | 5-methyl-3-hydroxy-hexanoyl-ACP → 5-methyl-trans-hex-2-enoyl-ACP + H2O | cytosol | 4.2.1.59 | - | -
EAR5M6x: 5-methyl-trans-hex-2-enoyl-ACPNAD+ oxidoreductase (A-specific) | 5-methyl-trans-hex-2-enoyl-ACP + H+ + NADH → 5-methyl-hexanoyl-ACP + NAD+ | cytosol | 1.3.1.9 | - | -
3OAS5M6: 5-methyl-hexanoyl-ACPmalonyl-[acyl-carrier-protein] C-acyltransferase (decarboxylating) | 5-methyl-hexanoyl-ACP + H+ + Malonyl-[acyl-carrier protein] → 7-methyl-3-oxo-octanoyl-ACP + acyl carrier protein + CO2 | cytosol | 2.3.1.41 | ERR1022485.contigs.RAST.CDS.2085 and ERR1022485.contigs.RAST.CDS.2082 | -
3OAR7M8: 7-methyl-3-oxo-octanoyl-ACPNADP+ oxidoreductase | 7-methyl-3-oxo-octanoyl-ACP + H+ + NADPH ⇌ 7-methyl-3-hydroxy-octanoyl-ACP + NADP+ | cytosol | 1.1.1.100 | ERR1022485.contigs.RAST.CDS.2279 or ERR1022485.contigs.RAST.CDS.1295 or ERR1022485.contigs.RAST.CDS.2084 or ERR1022485.contigs.RAST.CDS.2346 | -
3HAD7M8: 7-methyl-3-hydroxy-octanoyl-ACP hydro-lyase | 7-methyl-3-hydroxy-octanoyl-ACP → 7-methyl-trans-oct-2-enoyl-ACP + H2O | cytosol | 4.2.1.59 | - | -
EAR7M8x: 7-methyl-trans-oct-2-enoyl-ACPNAD+ oxidoreductase (A-specific) | 7-methyl-trans-oct-2-enoyl-ACP + H+ + NADH → 7-methyl-octanoyl-ACP + NAD+ | cytosol | 1.3.1.9 | - | -
3OAS7M8: 7-methyl-octanoyl-ACPmalonyl-[acyl-carrier-protein] C-acyltransferase (decarboxylating) | 7-methyl-octanoyl-ACP + H+ + Malonyl-[acyl-carrier protein] → 9-methyl-3-oxo-decanoyl-ACP + acyl carrier protein + CO2 | cytosol | 2.3.1.41 | ERR1022485.contigs.RAST.CDS.2085 and ERR1022485.contigs.RAST.CDS.2082 | -
3OAR9M10: 9-methyl-3-oxo-decanoyl-ACPNADP+ oxidoreductase | 9-methyl-3-oxo-decanoyl-ACP + H+ + NADPH ⇌ 9-methyl-3-hydroxy-decanoyl-ACP + NADP+ | cytosol | 1.1.1.100 | ERR1022485.contigs.RAST.CDS.2279 or ERR1022485.contigs.RAST.CDS.2346 or ERR1022485.contigs.RAST.CDS.1295 or ERR1022485.contigs.RAST.CDS.2084 | -
3HAD9M10: 9-methyl-3-hydroxy-decanoyl-ACP hydro-lyase | 9-methyl-3-hydroxy-decanoyl-ACP → 9-methyl-trans-dec-2-enoyl-ACP + H2O | cytosol | 4.2.1.59 | - | -
EAR9M10x: 9-methyl-trans-dec-2-enoyl-ACPNAD+ oxidoreductase (A-specific) | 9-methyl-trans-dec-2-enoyl-ACP + H+ + NADH → 9-methyl-decanoyl-ACP + NAD+ | cytosol | 1.3.1.9 | - | -
3OAS9M10: 9-methyl-decanoyl-ACPmalonyl-[acyl-carrier-protein] C-acyltransferase (decarboxylating) | 9-methyl-decanoyl-ACP + H+ + Malonyl-[acyl-carrier protein] → 11-methyl-3-oxo-dodecanoyl-ACP + acyl carrier protein + CO2 | cytosol | 2.3.1.41 | ERR1022485.contigs.RAST.CDS.2085 and ERR1022485.contigs.RAST.CDS.2082 | -
3OAR11M12: 11-methyl-3-oxo-dodecanoyl-ACPNADP+ oxidoreductase | 11-methyl-3-oxo-dodecanoyl-ACP + H+ + NADPH ⇌ 11-methyl-3-hydroxy-dodecanoyl-ACP + NADP+ | cytosol | 1.1.1.100 | ERR1022485.contigs.RAST.CDS.2346 or ERR1022485.contigs.RAST.CDS.1295 or ERR1022485.contigs.RAST.CDS.2084 or ERR1022485.contigs.RAST.CDS.2279 | -
3HAD11M12: 11-methyl-3-hydroxy-dodecanoyl-ACP hydro-lyase | 11-methyl-3-hydroxy-dodecanoyl-ACP → 11-methyl-trans-dodec-2-enoyl-ACP + H2O | cytosol | 4.2.1.59 | - | -
EAR11M12x: 11-methyl-trans-dodec-2-enoyl-ACPNAD+ oxidoreductase (A-specific) | 11-methyl-trans-dodec-2-enoyl-ACP + H+ + NADH → 11-methyl-dodecanoyl-ACP + NAD+ | cytosol | 1.3.1.9 | - | -
3OAS11M12: 11-methyl-dodecanoyl-ACPmalonyl-[acyl-carrier-protein] C-acyltransferase (decarboxylating) | 11-methyl-dodecanoyl-ACP + H+ + Malonyl-[acyl-carrier protein] → 13-methyl-3-oxo-tetra-decanoyl-ACP + acyl carrier protein + CO2 | cytosol | 2.3.1.41 | ERR1022485.contigs.RAST.CDS.2085 and ERR1022485.contigs.RAST.CDS.2082 | -
3OAR13M14: 13-methyl-3-oxo-tetra-decanoyl-ACPNADP+ oxidoreductase | 13-methyl-3-oxo-tetra-decanoyl-ACP + H+ + NADPH ⇌ 13-methyl-3-hydroxy-tetra-decanoyl-ACP + NADP+ | cytosol | 1.1.1.100 | ERR1022485.contigs.RAST.CDS.2279 or ERR1022485.contigs.RAST.CDS.2346 or ERR1022485.contigs.RAST.CDS.2084 or ERR1022485.contigs.RAST.CDS.1295 | -
3HAD13M14: 13-methyl-3-hydroxy-tetra-decanoyl-ACP hydro-lyase | 13-methyl-3-hydroxy-tetra-decanoyl-ACP → 13-methyl-trans-tetra-dec-2-enoyl-ACP + H2O | cytosol | 4.2.1.59 | - | -
EAR13M14x: 13-methyl-trans-tetra-dec-2-enoyl-ACPNAD+ oxidoreductase (A-specific) | 13-methyl-trans-tetra-dec-2-enoyl-ACP + H+ + NADH → 13-methyl-tetra-decanoyl-ACP + NAD+ | cytosol | 1.3.1.9 | - | -
3OAS13M14: 13-methyl-tetra-decanoyl-ACPmalonyl-[acyl-carrier-protein] C-acyltransferase (decarboxylating) | 13-methyl-tetra-decanoyl-ACP + H+ + Malonyl-[acyl-carrier protein] → 15-methyl-3-oxo-hexa-decanoyl-ACP + acyl carrier protein + CO2 | cytosol | 2.3.1.41 | ERR1022485.contigs.RAST.CDS.2082 and ERR1022485.contigs.RAST.CDS.2085 | -
3OAR15M16: 15-methyl-3-oxo-hexa-decanoyl-ACPNADP+ oxidoreductase | 15-methyl-3-oxo-hexa-decanoyl-ACP + H+ + NADPH ⇌ 15-methyl-3-hydroxy-hexa-decanoyl-ACP + NADP+ | cytosol | 1.1.1.100 | ERR1022485.contigs.RAST.CDS.2279 or ERR1022485.contigs.RAST.CDS.2346 or ERR1022485.contigs.RAST.CDS.2084 or ERR1022485.contigs.RAST.CDS.1295 | -
3HAD15M16: 15-methyl-3-hydroxy-hexa-decanoyl-ACP hydro-lyase | 15-methyl-3-hydroxy-hexa-decanoyl-ACP → 15-methyl-trans-hexa-dec-2-enoyl-ACP + H2O | cytosol | 4.2.1.59 | - | -
EAR15M16x: 15-methyl-trans-hexa-dec-2-enoyl-ACPNAD+ oxidoreductase (A-specific) | 15-methyl-trans-hexa-dec-2-enoyl-ACP + H+ + NADH → 15-methyl-hexa-decanoyl-ACP + NAD+ | cytosol | 1.3.1.9 | - | -
3OAS4M3O6: 4-methyl-3-oxo-hexanoyl-ACPmalonyl-[acyl-carrier-protein] C-acyltransferase (decarboxylating) | 2-methylbutanoyl-ACP,2-methylbutyryl-ACP + H+ + Malonyl-[acyl-carrier protein] → 4-methyl-3-oxo-hexanoyl-ACP + acyl carrier protein + CO2 | cytosol | 2.3.1.41 | ERR1022485.contigs.RAST.CDS.2085 and ERR1022485.contigs.RAST.CDS.2082 | -
3OAR4M6: 4-methyl-3-oxo-hexanoyl-ACPNADP+ oxidoreductase | 4-methyl-3-oxo-hexanoyl-ACP + H+ + NADPH ⇌ 4-methyl-3-hydroxy-hexanoyl-ACP + NADP+ | cytosol | 1.1.1.100 | ERR1022485.contigs.RAST.CDS.2279 or ERR1022485.contigs.RAST.CDS.2346 or ERR1022485.contigs.RAST.CDS.1295 or ERR1022485.contigs.RAST.CDS.2084 | -
3HAD4M6: 4-methyl-3-hydroxy-hexanoyl-ACP hydro-lyase | 4-methyl-3-hydroxy-hexanoyl-ACP → 4-methyl-trans-hex-2-enoyl-ACP + H2O | cytosol | 4.2.1.59 | - | -
EAR4M6x: 4-methyl-trans-hex-2-enoyl-ACPNAD+ oxidoreductase (A-specific) | 4-methyl-trans-hex-2-enoyl-ACP + H+ + NADH → 4-methyl-hexanoyl-ACP + NAD+ | cytosol | 1.3.1.9 | - | -
3OAS4M6: 4-methyl-hexanoyl-ACPmalonyl-[acyl-carrier-protein] C-acyltransferase (decarboxylating) | 4-methyl-hexanoyl-ACP + H+ + Malonyl-[acyl-carrier protein] → 6-methyl-3-oxo-octanoyl-ACP + acyl carrier protein + CO2 | cytosol | 2.3.1.41 | ERR1022485.contigs.RAST.CDS.2082 and ERR1022485.contigs.RAST.CDS.2085 | -
3OAR6M8: 6-methyl-3-oxo-octanoyl-ACPNADP+ oxidoreductase | 6-methyl-3-oxo-octanoyl-ACP + H+ + NADPH ⇌ 6-methyl-3-hydroxy-octanoyl-ACP + NADP+ | cytosol | 1.1.1.100 | ERR1022485.contigs.RAST.CDS.2279 or ERR1022485.contigs.RAST.CDS.2346 or ERR1022485.contigs.RAST.CDS.1295 or ERR1022485.contigs.RAST.CDS.2084 | -
3HAD6M8: 6-methyl-3-hydroxy-octanoyl-ACP hydro-lyase | 6-methyl-3-hydroxy-octanoyl-ACP → 6-methyl-trans-oct-2-enoyl-ACP + H2O | cytosol | 4.2.1.59 | - | -
EAR6M8x: 6-methyl-trans-oct-2-enoyl-ACPNAD+ oxidoreductase (A-specific) | 6-methyl-trans-oct-2-enoyl-ACP + H+ + NADH → 6-methyl-octanoyl-ACP + NAD+ | cytosol | 1.3.1.9 | - | -
3OAS6M8: 6-methyl-octanoyl-ACPmalonyl-[acyl-carrier-protein] C-acyltransferase (decarboxylating) | 6-methyl-octanoyl-ACP + H+ + Malonyl-[acyl-carrier protein] → 8-methyl-3-oxo-decanoyl-ACP + acyl carrier protein + CO2 | cytosol | 2.3.1.41 | ERR1022485.contigs.RAST.CDS.2085 and ERR1022485.contigs.RAST.CDS.2082 | -
3OAR8M10: 8-methyl-3-oxo-decanoyl-ACPNADP+ oxidoreductase | 8-methyl-3-oxo-decanoyl-ACP + H+ + NADPH ⇌ 8-methyl-3-hydroxy-decanoyl-ACP + NADP+ | cytosol | 1.1.1.100 | ERR1022485.contigs.RAST.CDS.2279 or ERR1022485.contigs.RAST.CDS.1295 or ERR1022485.contigs.RAST.CDS.2084 or ERR1022485.contigs.RAST.CDS.2346 | -
3HAD8M10: 8-methyl-3-hydroxy-decanoyl-ACP hydro-lyase | 8-methyl-3-hydroxy-decanoyl-ACP → 8-methyl-trans-dec-2-enoyl-ACP + H2O | cytosol | 4.2.1.59 | - | -
EAR8M10x: 8-methyl-trans-dec-2-enoyl-ACPNAD+ oxidoreductase (A-specific) | 8-methyl-trans-dec-2-enoyl-ACP + H+ + NADH → 8-methyl-decanoyl-ACP + NAD+ | cytosol | 1.3.1.9 | - | -
3OAS8M10: 8-methyl-decanoyl-ACPmalonyl-[acyl-carrier-protein] C-acyltransferase (decarboxylating) | 8-methyl-decanoyl-ACP + H+ + Malonyl-[acyl-carrier protein] → 10-methyl-3-oxo-dodecanoyl-ACP + acyl carrier protein + CO2 | cytosol | 2.3.1.41 | ERR1022485.contigs.RAST.CDS.2085 and ERR1022485.contigs.RAST.CDS.2082 | -
3OAR10M12: 10-methyl-3-oxo-dodecanoyl-ACPNADP+ oxidoreductase | 10-methyl-3-oxo-dodecanoyl-ACP + H+ + NADPH ⇌ 10-methyl-3-hydroxy-dodecanoyl-ACP + NADP+ | cytosol | 1.1.1.100 | ERR1022485.contigs.RAST.CDS.2279 or ERR1022485.contigs.RAST.CDS.2346 or ERR1022485.contigs.RAST.CDS.1295 or ERR1022485.contigs.RAST.CDS.2084 | -
3HAD10M12: 10-methyl-3-hydroxy-dodecanoyl-ACP hydro-lyase | 10-methyl-3-hydroxy-dodecanoyl-ACP → 10-methyl-trans-dodec-2-enoyl-ACP + H2O | cytosol | 4.2.1.59 | - | -
EAR10M12x: 10-methyl-trans-dodec-2-enoyl-ACPNAD+ oxidoreductase (A-specific) | 10-methyl-trans-dodec-2-enoyl-ACP + H+ + NADH → 10-methyl-dodecanoyl-ACP + NAD+ | cytosol | 1.3.1.9 | - | -
3OAS10M12: 10-methyl-dodecanoyl-ACPmalonyl-[acyl-carrier-protein] C-acyltransferase (decarboxylating) | 10-methyl-dodecanoyl-ACP + H+ + Malonyl-[acyl-carrier protein] → 12-methyl-3-oxo-tetra-decanoyl-ACP + acyl carrier protein + CO2 | cytosol | 2.3.1.41 | ERR1022485.contigs.RAST.CDS.2085 and ERR1022485.contigs.RAST.CDS.2082 | -
3OAR12M14: 12-methyl-3-oxo-tetra-decanoyl-ACPNADP+ oxidoreductase | 12-methyl-3-oxo-tetra-decanoyl-ACP + H+ + NADPH ⇌ 12-methyl-3-hydroxy-tetra-decanoyl-ACP + NADP+ | cytosol | 1.1.1.100 | ERR1022485.contigs.RAST.CDS.2279 or ERR1022485.contigs.RAST.CDS.2084 or ERR1022485.contigs.RAST.CDS.1295 or ERR1022485.contigs.RAST.CDS.2346 | -
3HAD12M14: 12-methyl-3-hydroxy-tetra-decanoyl-ACP hydro-lyase | 12-methyl-3-hydroxy-tetra-decanoyl-ACP → 12-methyl-trans-tetra-dec-2-enoyl-ACP + H2O | cytosol | 4.2.1.59 | - | -
EAR12M14x: 12-methyl-trans-tetra-dec-2-enoyl-ACPNAD+ oxidoreductase (A-specific) | 12-methyl-trans-tetra-dec-2-enoyl-ACP + H+ + NADH → 12-methyl-tetra-decanoyl-ACP + NAD+ | cytosol | 1.3.1.9 | - | -
3OAS12M14: 12-methyl-tetra-decanoyl-ACPmalonyl-[acyl-carrier-protein] C-acyltransferase (decarboxylating) | 12-methyl-tetra-decanoyl-ACP + H+ + Malonyl-[acyl-carrier protein] → 14-methyl-3-oxo-hexa-decanoyl-ACP + acyl carrier protein + CO2 | cytosol | 2.3.1.41 | ERR1022485.contigs.RAST.CDS.2082 and ERR1022485.contigs.RAST.CDS.2085 | -
3OAR14M16: 14-methyl-3-oxo-hexa-decanoyl-ACPNADP+ oxidoreductase | 14-methyl-3-oxo-hexa-decanoyl-ACP + H+ + NADPH ⇌ 14-methyl-3-hydroxy-hexa-decanoyl-ACP + NADP+ | cytosol | 1.1.1.100 | ERR1022485.contigs.RAST.CDS.2346 or ERR1022485.contigs.RAST.CDS.2084 or ERR1022485.contigs.RAST.CDS.1295 or ERR1022485.contigs.RAST.CDS.2279 | -
3HAD14M16: 14-methyl-3-hydroxy-hexa-decanoyl-ACP hydro-lyase | 14-methyl-3-hydroxy-hexa-decanoyl-ACP → 14-methyl-trans-hexa-dec-2-enoyl-ACP + H2O | cytosol | 4.2.1.59 | - | -
EAR14M16x: 14-methyl-trans-hexa-dec-2-enoyl-ACPNAD+ oxidoreductase (A-specific) | 14-methyl-trans-hexa-dec-2-enoyl-ACP + H+ + NADH → 14-methyl-hexa-decanoyl-ACP + NAD+ | cytosol | 1.3.1.9 | - | -
3OAS4M5: 4-methyl-pentanoyl-ACPmalonyl-[acyl-carrier-protein] C-acyltransferase (decarboxylating) | 4-methyl-pentanoyl-ACP + H+ + Malonyl-[acyl-carrier protein] → 6-methyl-3-oxo-heptanoyl-ACP + acyl carrier protein + CO2 | cytosol | 2.3.1.41 | ERR1022485.contigs.RAST.CDS.2082 and ERR1022485.contigs.RAST.CDS.2085 | -
3OAR6M7: 6-methyl-3-oxo-heptanoyl-ACPNADP+ oxidoreductase | 6-methyl-3-oxo-heptanoyl-ACP + H+ + NADPH ⇌ 6-methyl-3-hydroxy-heptanoyl-ACP + NADP+ | cytosol | 1.1.1.100 | ERR1022485.contigs.RAST.CDS.2279 or ERR1022485.contigs.RAST.CDS.2346 or ERR1022485.contigs.RAST.CDS.2084 or ERR1022485.contigs.RAST.CDS.1295 | -
3OAS60: 3-oxoacyl-[acyl-carrier-protein] synthase (n-C6:0) | Butyryl-ACP (n-C4:0ACP) + H+ + Malonyl-[acyl-carrier protein] → 3-Oxohexanoyl-[acyl-carrier protein] + acyl carrier protein + CO2 | cytosol | 2.3.1.41 | ERR1022485.contigs.RAST.CDS.2085 and ERR1022485.contigs.RAST.CDS.2082 | -
3OAR60: 3-oxoacyl-[acyl-carrier-protein] reductase (n-C6:0) | 3-Oxohexanoyl-[acyl-carrier protein] + H+ + NADPH ⇌ (R)-3-Hydroxyhexanoyl-[acyl-carrier protein] + NADP+ | cytosol | 1.1.1.100 | ERR1022485.contigs.RAST.CDS.2346 or ERR1022485.contigs.RAST.CDS.2084 or ERR1022485.contigs.RAST.CDS.1295 or ERR1022485.contigs.RAST.CDS.2279 | -
3OAS6M7: 6-methyl-heptanoyl-ACPmalonyl-[acyl-carrier-protein] C-acyltransferase (decarboxylating) | 6-methyl-heptanoyl-ACP + H+ + Malonyl-[acyl-carrier protein] → 8-methyl-3-oxo-nonanoyl-ACP + acyl carrier protein + CO2 | cytosol | 2.3.1.41 | ERR1022485.contigs.RAST.CDS.2085 and ERR1022485.contigs.RAST.CDS.2082 | -
3OAR8M9: 8-methyl-3-oxo-nonanoyl-ACPNADP+ oxidoreductase | 8-methyl-3-oxo-nonanoyl-ACP + H+ + NADPH ⇌ 8-methyl-3-hydroxy-nonanoyl-ACP + NADP+ | cytosol | 1.1.1.100 | ERR1022485.contigs.RAST.CDS.2346 or ERR1022485.contigs.RAST.CDS.2084 or ERR1022485.contigs.RAST.CDS.1295 or ERR1022485.contigs.RAST.CDS.2279 | -
3OAS80: 3-oxoacyl-[acyl-carrier-protein] synthase (n-C8:0) | H+ + Hexanoyl-ACP (n-C6:0ACP) + Malonyl-[acyl-carrier protein] → 3-Oxooctanoyl-[acyl-carrier protein] + acyl carrier protein + CO2 | cytosol | 2.3.1.41 | ERR1022485.contigs.RAST.CDS.2085 and ERR1022485.contigs.RAST.CDS.2082 | -
3OAR80: 3-oxoacyl-[acyl-carrier-protein] reductase (n-C8:0) | 3-Oxooctanoyl-[acyl-carrier protein] + H+ + NADPH ⇌ (R)-3-Hydroxyoctanoyl-[acyl-carrier protein] + NADP+ | cytosol | 1.1.1.100 | ERR1022485.contigs.RAST.CDS.2279 or ERR1022485.contigs.RAST.CDS.1295 or ERR1022485.contigs.RAST.CDS.2084 or ERR1022485.contigs.RAST.CDS.2346 | -
3OAS8M9: 8-methyl-nonanoyl-ACPmalonyl-[acyl-carrier-protein] C-acyltransferase (decarboxylating) | 8-methyl-nonanoyl-ACP + H+ + Malonyl-[acyl-carrier protein] → 10-methyl-3-oxo-undecanoyl-ACP + acyl carrier protein + CO2 | cytosol | 2.3.1.41 | ERR1022485.contigs.RAST.CDS.2082 and ERR1022485.contigs.RAST.CDS.2085 | -
3OAR10M11: 10-methyl-3-oxo-undecanoyl-ACPNADP+ oxidoreductase | 10-methyl-3-oxo-undecanoyl-ACP + H+ + NADPH ⇌ 10-methyl-3-hydroxy-undecanoyl-ACP + NADP+ | cytosol | 1.1.1.100 | ERR1022485.contigs.RAST.CDS.2346 or ERR1022485.contigs.RAST.CDS.1295 or ERR1022485.contigs.RAST.CDS.2084 or ERR1022485.contigs.RAST.CDS.2279 | -
FACOAL140i: Fatty-Acid- Coenzyme A Ligase (Tetradecanoate) | ATP + CoA + tetradecanoate (n-C14:0) → AMP + Diphosphate + Tetradecanoyl-CoA (n-C14:0CoA) | cytosol | 6.2.1.3 | ERR1022485.contigs.RAST.CDS.393 or ERR1022485.contigs.RAST.CDS.2315 | -
FACOAL161: Fatty-Acid- Coenzyme A Ligase (Hexadecenoate) | ATP + CoA + Hexadecenoate (n-C16:1) ⇌ AMP + Hexadecenoyl-CoA (n-C16:1CoA) + Diphosphate | cytosol | - | ERR1022485.contigs.RAST.CDS.393 or ERR1022485.contigs.RAST.CDS.2315 | -
FACOAL180i: C180 Fatty Acid Activation | ATP + CoA + octadecanoate (n-C18:0) → AMP + Diphosphate + Stearoyl-CoA (n-C18:0CoA) | cytosol | 6.2.1.3 | ERR1022485.contigs.RAST.CDS.2315 or ERR1022485.contigs.RAST.CDS.393 | -
FACOAL181i: C181 Fatty Acid Activation | ATP + CoA + octadecenoate (n-C18:1) → AMP + Octadecenoyl-CoA (n-C18:1CoA) + Diphosphate | cytosol | 6.2.1.3 | ERR1022485.contigs.RAST.CDS.393 or ERR1022485.contigs.RAST.CDS.2315 | -
FACOALAI15: fatty-acid--CoA ligase (ANTEISO15) | ATP + CoA + Fatty acid (Anteiso-C15:0) ⇌ fa4coa,Anteiso-C15:0 CoA Anteisopentadecanoyl-CoA + AMP + Diphosphate | cytosol | 6.2.1.3 | ERR1022485.contigs.RAST.CDS.393 or ERR1022485.contigs.RAST.CDS.2315 | -
FACOALAI17: fatty-acid--CoA ligase (ANTEISO17) | ATP + CoA + Fatty acid (Anteiso-C17:0) ⇌ fa12coa,Anteiso-C17:0 CoA Anteisoheptadecanoyl-CoA + AMP + Diphosphate | cytosol | 6.2.1.3 | ERR1022485.contigs.RAST.CDS.393 or ERR1022485.contigs.RAST.CDS.2315 | -
FACOALI14: fatty-acid--CoA ligase (ISO14) | ATP + CoA + Fatty acid (Iso-C14:0) ⇌ AMP + fa1coa,Iso-C14:0 CoA Isotetradecanoyl-CoA + Diphosphate | cytosol | 6.2.1.3 | ERR1022485.contigs.RAST.CDS.2315 or ERR1022485.contigs.RAST.CDS.393 | -
FACOALI15: fatty-acid--CoA ligase (ISO15) | ATP + CoA + Fatty acid (Iso-C15:0) ⇌ AMP + fa3coa,Iso-C15:0 CoA Isopentadecanoyl-CoA + Diphosphate | cytosol | 6.2.1.3 | ERR1022485.contigs.RAST.CDS.2315 or ERR1022485.contigs.RAST.CDS.393 | -
FACOALI16: fatty-acid--CoA ligase (ISO16) | ATP + CoA + Fatty acid (iso-C16:0) ⇌ AMP + fa6coa,Iso-C16:0 CoA Isohexadecanoyl-CoA + Diphosphate | cytosol | 6.2.1.3 | ERR1022485.contigs.RAST.CDS.2315 or ERR1022485.contigs.RAST.CDS.393 | -
FACOALI17: fatty-acid--CoA ligase (ISO17) | ATP + CoA + Fatty acid (Iso-C17:0) ⇌ AMP + fa11coa, Iso-C17:0 CoA Isoheptadecanoyl-CoA + Diphosphate | cytosol | 6.2.1.3 | ERR1022485.contigs.RAST.CDS.2315 or ERR1022485.contigs.RAST.CDS.393 | -
KAS14: beta-ketoacyl-ACP synthase | Acetyl-ACP + H+ + Malonyl-[acyl-carrier protein] → acyl carrier protein + Acetoacetyl-ACP + CO2 | cytosol | 2.3.1.41 | ERR1022485.contigs.RAST.CDS.2085 and ERR1022485.contigs.RAST.CDS.2082 | -
3OAR40: 3-oxoacyl-[acyl-carrier-protein] reductase (n-C4:0) | Acetoacetyl-ACP + H+ + NADPH ⇌ (3R)-3-Hydroxyacyl-[acyl-carrier protein] + NADP+ | cytosol | 1.1.1.100 | ERR1022485.contigs.RAST.CDS.2346 or ERR1022485.contigs.RAST.CDS.2084 or ERR1022485.contigs.RAST.CDS.1295 or ERR1022485.contigs.RAST.CDS.2279 | -
KAS8: B-Ketoacyl Synthetase (Palmitate, N-C16:0) | Acetyl-CoA + 20 H+ + 7 Malonyl-CoA + 14 NADPH → 7 CO2 + 8 CoA + 6 H2O + Hexadecanoate (n-C16:0) + 14 NADP+ | cytosol | 2.3.1.41, 2.3.1.85 | - | -
FACOAL160i: C160 Fatty Acid Activation | ATP + CoA + Hexadecanoate (n-C16:0) → AMP + Palmitoyl-CoA (n-C16:0CoA) + Diphosphate | cytosol | 6.2.1.3 | ERR1022485.contigs.RAST.CDS.393 or ERR1022485.contigs.RAST.CDS.2315 | -